Terpenoid backbone biosynthesis in Dehalococcoides sp. (strain CBDB1)
Subsystem of Path2Models BMID000000140741, a genome-scale metabolic model of Dehalococcoides sp. (strain CBDB1). It holds 15 reactions and 21 genes.
The model assigns no subsystems; reactions are grouped by the KEGG pathway of their KEGG reaction, so a group may be only a fragment of its pathway. Arrows are two-way because the pipeline did not curate directions.

1. 1-Deoxy-D-xylulose-5-phosphate pyruvate-lyase (carboxylating) (MNXR1819_i), EC 2.2.1.7
   H(+) + pyruvate + D-glyceraldehyde 3-phosphate <-> CO(2) + 1-deoxy-D-xylulose 5-phosphate(2-)  (intracellular)
   Genes: cbdb_A720 or MetaCyc_GJXW_617_MONOMER

2. 1-Deoxy-D-xylulose-5-phosphate isomeroreductase (MNXR1818_i), EC 1.1.1.267
   H(+) + NADPH + 1-deoxy-D-xylulose 5-phosphate(2-) <-> 2-C-methyl-D-erythritol 4-phosphate(2-) + NADP(+)  (intracellular)
   Genes: cbdb_A314 or MetaCyc_GJXW_266_MONOMER

3. CTP: 2-C-Methyl-D-erythritol 4-phosphate cytidylyltransferase (MNXR3483_i), EC 2.7.7.60
   H(+) + diphosphate(3-) + 4-CDP-2-C-methyl-D-erythritol(2-) <-> H(+) + 2-C-methyl-D-erythritol 4-phosphate(2-) + CTP(3-)  (intracellular)
   Genes: cbdb_A74 or MetaCyc_GJXW_57_MONOMER

4. dimethyallyl diphosphate:NADP+ oxidoreductase (MNXR57608_i), EC 1.17.1.2
   Dimethylallyl diphosphate + H2O + NADP(+) <-> H(+) + NADPH + 1-hydroxy-2-methyl-2-(E)-butenyl 4-diphosphate  (intracellular)
   Genes: cbdb_A1294 or MetaCyc_GJXW_1109_MONOMER

5. (E)-4-hydroxy-3-methylbut-2-en-1-yl-diphosphate:oxidized ferredoxin oxidoreductase (hydrating) (MNXR57061_i), EC 1.17.7.1
   H(+) + 2-C-methyl-D-erythritol 2,4-cyclic diphosphate(2-) + 2 reduced ferredoxin <-> 2 oxidized ferredoxin + H2O + 1-hydroxy-2-methyl-2-(E)-butenyl 4-diphosphate  (intracellular)
   Genes: cbdb_A311 or MetaCyc_GJXW_264_MONOMER

6. R08210 (MNXR55241_i), EC 1.17.1.2
   Dimethylallyl diphosphate + H2O + NAD(+) <-> H(+) + NADH(2-) + 1-hydroxy-2-methyl-2-(E)-butenyl 4-diphosphate  (intracellular)
   Genes: cbdb_A1294

7. isopentenyl-diphosphate:NAD(P)+ oxidoreductase (MNXR57060_i), EC 1.17.1.2
   H2O + NADP(+) + Isopentenyl diphosphate <-> H(+) + NADPH + 1-hydroxy-2-methyl-2-(E)-butenyl 4-diphosphate  (intracellular)
   Genes: cbdb_A1294 or MetaCyc_GJXW_1109_MONOMER

8. isopentenyl-diphosphate:NAD+ oxidoreductase (MNXR55660_i), EC 1.17.1.2
   H2O + NAD(+) + Isopentenyl diphosphate <-> H(+) + NADH(2-) + 1-hydroxy-2-methyl-2-(E)-butenyl 4-diphosphate  (intracellular)
   Genes: cbdb_A1294

9. ATP:4-(Cytidine 5'-diphospho)-2-C-methyl-D-erythritol 2-phosphotransferase (MNXR1102_i), EC 2.7.1.148
   H(+) + 4-CDP-2-C-methyl-D-erythritol 2-phosphate + ADP <-> 4-CDP-2-C-methyl-D-erythritol(2-) + ATP  (intracellular)
   Genes: cbdb_A356 or MetaCyc_GJXW_298_MONOMER

10. 2-Phospho-4-(cytidine 5'-diphospho)-2-C-methyl-D-erythritol CMP-lyase (cyclizing) (MNXR3474_i), EC 4.6.1.12
   4-CDP-2-C-methyl-D-erythritol 2-phosphate <-> 2-C-methyl-D-erythritol 2,4-cyclic diphosphate(2-) + CMP  (intracellular)
   Genes: cbdb_A75 or MetaCyc_GJXW_58_MONOMER

11. CAAX protease (MNXR61243_i), EC 3.4.22.-, 3.4.24.84
   H2O + S-Farnesyl protein <-> a peptide + Protein C-terminal S-farnesyl-L-cysteine  (intracellular)
   Genes: cbdb_A1387

12. Isopentenyl-diphosphate delta3-delta2-isomerase (MNXR55657_i), EC 5.3.3.2
   Dimethylallyl diphosphate <-> Isopentenyl diphosphate  (intracellular)

13. (2E,6E)-farnesyl-diphosphate:isopentenyl-diphosphate cistransferase (adding 8 isopentenyl units) (MNXR55990_i), EC 2.5.1.31
   Farnesyl diphosphate + 8 Isopentenyl diphosphate <-> 8 diphosphate(3-) + Undecaprenyl diphosphate  (intracellular)
   Genes: cbdb_A316 or MetaCyc_GJXW_551_MONOMER or MetaCyc_GJXW_553_MONOMER or MetaCyc_GJXW_268_MONOMER

14. (2E,6E)-farnesyl-diphosphate:isopentenyl-diphosphate farnesyltranstransferase (adding 5 isopentenyl units) (MNXR55805_i), EC 2.5.1.90
   Farnesyl diphosphate + 5 Isopentenyl diphosphate <-> 5 diphosphate(3-) + all-trans-Octaprenyl diphosphate  (intracellular)
   Genes: cbdb_A335

15. (2E,6E)-farnesyl-diphosphate:isopentenyl-diphosphate farnesyltranstransferase (adding 4 isopentenyl units) (MNXR57009_i), EC 2.5.1.30
   Farnesyl diphosphate + 4 Isopentenyl diphosphate <-> 4 diphosphate(3-) + all-trans-Heptaprenyl diphosphate  (intracellular)
   Genes: MetaCyc_GJXW_283_MONOMER